One subsystem of Path2Models BMID000000140877, a genome-scale metabolic model of Legionella pneumophila subsp. pneumophila (strain Philadelphia 1 / ATCC 33152 / DSM 7513): 18 reactions and 15 genes.
The model assigns no subsystems; reactions are grouped by the KEGG pathway of their KEGG reaction, so a group may be only a fragment of its pathway. Arrows are two-way because the pipeline did not curate directions.

1. D-fructose-1,6-bisphosphate D-glyceraldehyde-3-phosphate-lyase (glycerone-phosphate-forming), EC 4.1.2.13
   D-fructofuranose 1,6-bisphosphate(4-) ⇌ D-glyceraldehyde 3-phosphate + glycerone phosphate  (intracellular)
   Genes: lpg0470

2. D-glyceraldehyde-3-phosphate:NAD+ oxidoreductase (phosphorylating), EC 1.2.1.12, 1.2.1.13, 1.2.1.59
   H(+) + NADH(2-) + 3-phosphonato-D-glyceroyl phosphate(4-) ⇌ D-glyceraldehyde 3-phosphate + NAD(+) + phosphate  (intracellular)
   Genes: lpg0138

3. D-glyceraldehyde-3-phosphate aldose-ketose-isomerase, EC 5.3.1.1
   glycerone phosphate ⇌ D-glyceraldehyde 3-phosphate  (intracellular)
   Genes: lpg2792

4. Sedoheptulose-7-phosphate:D-glyceraldehyde-3-phosphate glycolaldehyde transferase, EC 2.2.1.1
   sedoheptulose 7-phosphate(2-) + D-glyceraldehyde 3-phosphate ⇌ D-xylulose 5-phosphate(2-) + D-ribose 5-phosphate  (intracellular)
   Genes: lpg0139

5. D-ribose-5-phosphate aldose-ketose-isomerase, EC 5.3.1.20, 5.3.1.6
   D-ribulose 5-phosphate(2-) ⇌ D-ribose 5-phosphate  (intracellular)
   Genes: lpg0094

6. D-Ribulose-5-phosphate 3-epimerase, EC 5.1.3.1
   D-xylulose 5-phosphate(2-) ⇌ D-ribulose 5-phosphate(2-)  (intracellular)
   Genes: lpg0664

7. D-Fructose 6-phosphate:D-glyceraldehyde-3-phosphate glycolaldehyde transferase, EC 2.2.1.1
   D-xylulose 5-phosphate(2-) + D-erythrose 4-phosphate(2-) ⇌ D-glyceraldehyde 3-phosphate + beta-D-fructofuranose 6-phosphate(2-)  (intracellular)
   Genes: lpg0139

8. D-glyceraldehyde-3-phosphate:NADP+ oxidoreductase (phosphorylating), EC 1.2.1.13, 1.2.1.59
   H(+) + 3-phosphonato-D-glyceroyl phosphate(4-) + NADPH ⇌ NADP(+) + D-glyceraldehyde 3-phosphate + phosphate  (intracellular)
   Genes: lpg0138

9. (S)-malate:NADP+ oxidoreductase, EC 1.1.1.299, 1.1.1.82
   H(+) + oxaloacetate + NADPH ⇌ NADP(+) + (S)-malate  (intracellular)
   Genes: lpg2352

10. (S)-malate:NAD+ oxidoreductase, EC 1.1.1.299, 1.1.1.37, 1.1.1.38
   H(+) + NADH(2-) + oxaloacetate ⇌ NAD(+) + (S)-malate  (intracellular)
   Genes: lpg2352

11. (S)-malate:NAD+ oxidoreductase (decarboxylating), EC 1.1.1.38, 1.1.1.39, 1.1.1.40, 4.1.1.3
   NAD(+) + (S)-malate ⇌ NADH(2-) + CO(2) + pyruvate  (intracellular)
   Genes: lpg0651 or lpg1280 or lpg2971

12. phosphate:oxaloacetate carboxy-lyase (adding phosphate;phosphoenolpyruvate-forming), EC 4.1.1.31
   H(+) + oxaloacetate + phosphate ⇌ CO(2) + H2O + phosphoenolpyruvate  (intracellular)
   Genes: lpg1607

13. ATP:oxaloacetate carboxy-lyase (transphosphorylating;phosphoenolpyruvate-forming), EC 4.1.1.49
   CO(2) + ADP + phosphoenolpyruvate ⇌ ATP + oxaloacetate  (intracellular)
   Genes: lpg1607

14. L-Aspartate:2-oxoglutarate aminotransferase, EC 2.6.1.1
   oxaloacetate + L-glutamate ⇌ 2-oxoglutarate + L-aspartate(1-)  (intracellular)
   Genes: lpg0070

15. L-Alanine:2-oxoglutarate aminotransferase, EC 2.6.1.2
   pyruvate + L-glutamate ⇌ 2-oxoglutarate + L-alanine zwitterion  (intracellular)
   Genes: lpg0924 or lpg0070

16. D-Fructose-1,6-bisphosphate 1-phosphohydrolase, EC 3.1.3.11
   H2O + D-fructofuranose 1,6-bisphosphate(4-) ⇌ beta-D-fructofuranose 6-phosphate(2-) + phosphate  (intracellular)
   Genes: lpg1913

17. Sedoheptulose 1,7-bisphosphate D-glyceraldehyde-3-phosphate-lyase, EC 4.1.2.-, 4.1.2.13
   D-erythrose 4-phosphate(2-) + glycerone phosphate ⇌ sedoheptulose 1,7-bisphosphate(4-)  (intracellular)
   Genes: lpg0470

18. ATP:3-phospho-D-glycerate 1-phosphotransferase, EC 2.7.2.3
   3-phosphonato-D-glyceroyl phosphate(4-) + ADP ⇌ 3-phospho-D-glycerate + ATP  (intracellular)
   Genes: lpg0137

Subsystem: Carbon fixation in photosynthetic organisms